ModelinRefCondition_mgdg182_9_12_c (bgoli/cbmpy-dev): Pentose phosphate pathway
Organism: an organism or community that the file does not name
12 reactions.
The model file names no subsystems; reactions are grouped by the subsystem or pathway that their identifiers have in BiGG, VMH, KEGG or MetaCyc, so a group may be only a fragment of its pathway.

1. beta-D-Glucose-6-phosphate_NADP+ 1-oxoreductase, EC 1.1.1.363, 1.1.1.49
   D-Glucose 6-phosphate + Nicotinamide adenine dinucleotide phosphate → H+ + Nicotinamide adenine dinucleotide phosphate - reduced + 6-phospho-D-glucono-1,5-lactone  (cytosol)

2. 6-phosphogluconolactonase, EC 3.1.1.31
   H2O + 6-phospho-D-glucono-1,5-lactone → H+ + 6-Phospho-D-gluconate  (cytosol)

3. phosphogluconate dehydrogenase, EC 1.1.1.351, 1.1.1.44
   Nicotinamide adenine dinucleotide phosphate + 6-Phospho-D-gluconate → CO2 + Nicotinamide adenine dinucleotide phosphate - reduced + D-Ribulose 5-phosphate  (cytosol)

4. ribose-5-phosphate isomerase, EC 5.3.1.6
   alpha-D-Ribose 5-phosphate ⇌ D-Ribulose 5-phosphate  (cytosol)

5. ribulose 5-phosphate 3-epimerase, EC 5.1.3.1
   D-Ribulose 5-phosphate ⇌ D-Xylulose 5-phosphate  (cytosol)

6. transketolase, EC 2.2.1.1
   alpha-D-Ribose 5-phosphate + D-Xylulose 5-phosphate ⇌ Glyceraldehyde 3-phosphate + Sedoheptulose 7-phosphate  (cytosol)

7. transaldolase, EC 2.2.1.2
   Glyceraldehyde 3-phosphate + Sedoheptulose 7-phosphate ⇌ D-Erythrose 4-phosphate + D-Fructose 6-phosphate  (cytosol)

8. Sedoheptulose 1,7-bisphosphate D-glyceraldehyde-3-phosphate-lyase, EC 4.1.2, 4.1.2.13
   Sedoheptulose 1,7-bisphosphate ⇌ D-Erythrose 4-phosphate + Dihydroxyacetone phosphate  (cytosol)

9. transketolase(2), EC 2.2.1.1
   D-Erythrose 4-phosphate + D-Xylulose 5-phosphate ⇌ Glyceraldehyde 3-phosphate + D-Fructose 6-phosphate  (cytosol)

10. phosphofructokinase (s7p), EC 2.7.1, 2.7.1.11
   ATP + Sedoheptulose 7-phosphate → ADP + H+ + Sedoheptulose 1,7-bisphosphate  (cytosol)

11. sedoheptulose-bisphosphatase, EC 3.1.3.11, 3.1.3.37
   H2O + Sedoheptulose 1,7-bisphosphate → Phosphate + Sedoheptulose 7-phosphate  (cytosol)

12. glucose 6-phosphate dehydrogenase
   D-Glucose 6-phosphate + Nicotinamide adenine dinucleotide phosphate → H+ + Nicotinamide adenine dinucleotide phosphate - reduced + 6-phospho-D-glucono-1,5-lactone  (cytosol)